Alternate Carbon Metabolism in Bacillus pseudofirmus OF4
Subsystem of EMBL GEMs Bacillus pseudofirmus OF4, a genome-scale metabolic model of Bacillus pseudofirmus OF4. It holds 70 reactions and 66 genes.
The model file names no subsystems; reactions are grouped by the subsystem or pathway that their identifiers have in BiGG, VMH, KEGG or MetaCyc, so a group may be only a fragment of its pathway.

- H2O + 2-Hydroxyhepta-2-4-dienedioate -> 2,4-Dihydroxyhept-2-enedioate in the cytosol. 2hh24dd hydratase, encoded by WP_012957935.1.
- 2,4-Dihydroxyhept-2-enedioate -> Pyruvate + Succinic semialdehyde in the cytosol. 2,4-dihydroxyhept-2-ene-1,7-dioic acid aldolase (EC 4.1.2.52), no gene assigned.
- 5-Dehydro-D-gluconate + H+ + NADPH <-> D-Gluconate + NADP+ in the cytosol. 5-dehydro-D-gluconate reductase (EC 1.1.1.69), encoded by WP_012958122.1.
- ATP + D-Gluconate -> 6-Phospho-D-gluconate + ADP + H+ in the cytosol. Gluconokinase (EC 2.7.1.12), encoded by WP_012959586.1.
- D-Glyceraldehyde + H+ + NADH <-> Glycerol + NAD+ in the cytosol. Alcohol dehydrogenase (glycerol) (EC 1.1.1.72), encoded by WP_012961205.1.
- ATP + Glycerol -> ADP + Glycerol 3-phosphate + H+ in the cytosol. Glycerol kinase (EC 2.7.1.30), encoded by WP_012957483.1.
- Glycerol 3-phosphate + H2O -> Glycerol + Phosphate in the cytosol. Glycerol-3-phosphatase (EC 3.1.3.21), encoded by WP_012959117.1.
- NAD+ + Butanol <-> Butanal + H+ + NADH in the cytosol. Alcohol dehydrogenase (butanol) (EC 1.1.1, 1.1.1.-), encoded by WP_012961205.1.
- Butanal + H2O + NAD+ -> Butyrate (n-C4:0) + 2 H+ + NADH in the cytosol. Aldehyde dehydrogenase (butanal, NAD), encoded by WP_012957925.1.
- H2O + NADP+ + Propanal -> 2 H+ + NADPH + Propionate (n-C3:0) in the cytosol. Aldehyde dehydrogenase (propanal, NADP), encoded by WP_012957480.1.
- ATP + CoA + Propionate (n-C3:0) -> ADP + Phosphate + Propanoyl-CoA in the cytosol. Acetate-CoA ligase (ADP-forming) (EC 6.2.1.13), encoded by WP_012957683.1.
- Phosphate + Propanoyl-CoA -> CoA + Propanoyl phosphate in the cytosol. Phosphate acetyltransferase (EC 2.3.1.8), encoded by WP_012960773.1.
- ADP + Propanoyl phosphate <-> ATP + Propionate (n-C3:0) in the cytosol. Propionate kinase (EC 2.7.2.15), encoded by WP_012960043.1.
- Allantoate + 2 H+ + 2 H2O -> CO2 + 2 Ammonium + (-)-Ureidoglycolate in the cytosol. Allantoate amidohydrolase (EC 3.5.3.9), encoded by WP_012957373.1 or WP_012957466.1.
- N-Acetyl-D-mannosamine + ATP -> N-Acetyl-D-mannosamine 6-phosphate + ADP + H+ in the cytosol. N-acetyl-D-mannosamine kinase (EC 2.7.1.60), encoded by WP_012960418.1.
- N-Acetyl-D-mannosamine 6-phosphate <-> N-Acetyl-D-glucosamine 6-phosphate in the cytosol. N-acetylmannosamine 6-phosphate epimerase (EC 5.1.3.9), no gene assigned.
- N-Acetyl-D-glucosamine 6-phosphate + H2O -> Acetate + D-Glucosamine 6-phosphate in the cytosol. N-acetylglucosamine-6-phosphate deacetylase (EC 3.5.1.25), encoded by WP_012959076.1.
- D-Glucosamine 6-phosphate + H2O -> D-Fructose 6-phosphate + Ammonium in the cytosol. Glucosamine-6-phosphate deaminase (EC 3.5.99.6), encoded by WP_012959075.1.
- D-Fructose 6-phosphate + H2O -> D-Fructose + Phosphate in the cytosol. D-fructose 6-phosphate phosphatase, encoded by WP_012959117.1.
- ATP + D-Fructose -> ADP + D-Fructose 6-phosphate + H+ in the cytosol. Hexokinase (D-fructose:ATP) (EC 2.7.1.4), encoded by WP_041822310.1.
- D-Mannitol 1-phosphate + NAD+ <-> D-Fructose 6-phosphate + H+ + NADH in the cytosol. Mannitol-1-phosphate 5-dehydrogenase (EC 1.1.1.17), encoded by WP_012960362.1.
- D Arabinose <-> D-Ribulose in the cytosol. L-fucose isomerase (EC 5.3.1.3), encoded by WP_012959304.1.
- L-Arginine + H2O -> L-Citrulline + Ammonium in the cytosol. Arginine deiminase (EC 3.5.3.6), encoded by WP_012959838.1.
- H2O + Cyclic diguanosine monophosphate -> H+ + 5-Phosphoguanylyl(3->5)guanosine in the cytosol. 3,5-cyclic-nucleotide phosphodiesterase, encoded by WP_012957371.1 or WP_012958252.1 or WP_012958423.1 or WP_012959234.1 or WP_012959827.1 or WP_012959831.1 or WP_012959851.1 or WP_012960339.1 or WP_012960776.1 or WP_012960840.1.
- Cytidine + H2O -> Cytosine + D-Ribose in the cytosol. Cytidine hydrolase (EC 3.2.2.8), encoded by WP_012957331.1 or WP_012959215.1.
- ATP + D-Ribose -> ADP + H+ + Alpha-D-Ribose 5-phosphate in the cytosol. Ribokinase (EC 2.7.1.15), encoded by WP_012960603.1 or WP_081457611.1.
- Alpha-D-Ribose 1-phosphate <-> Alpha-D-Ribose 5-phosphate in the cytosol. Phosphopentomutase (EC 5.4.2, 5.4.2.2, 5.4.2.7), encoded by WP_012958362.1.
- H2O + Alpha-D-Ribose 5-phosphate -> Phosphate + D-Ribose in the cytosol. Ribose 5-phosphate phosphatase, encoded by WP_012959117.1.
- ATP + Deoxyribose -> 2-Deoxy-D-ribose 5-phosphate + ADP + H+ in the cytosol. Deoxyribokinase (EC 2.7.1.15), encoded by WP_012960603.1 or WP_081457611.1.
- 2-Deoxy-D-ribose 5-phosphate -> Acetaldehyde + Glyceraldehyde 3-phosphate in the cytosol. Deoxyribose-phosphate aldolase (EC 4.1.2.4), encoded by WP_012958090.1.
- Acetaldehyde + H2O + NAD+ -> Acetate + 2 H+ + NADH in the cytosol. Aldehyde dehydrogenase (acetaldehyde, NAD) (EC 1.2.1.5), encoded by WP_012957480.1 or WP_012957523.1 or WP_012957925.1 or WP_012961206.1.
- Acetaldehyde + H2O + NADP+ -> Acetate + 2 H+ + NADPH in the cytosol. Aldehyde dehydrogenase (acetaldehyde, NADP) (EC 1.2.1.5), encoded by WP_012957480.1.
- D-Tagatose 1,6-biphosphate <-> Dihydroxyacetone phosphate + Glyceraldehyde 3-phosphate in the cytosol. Tagatose-bisphosphate aldolase (EC 4.1.2.40), no gene assigned.
- Dihydroxyacetone phosphate + H2O -> Dihydroxyacetone + Phosphate in the cytosol. Alkaline phosphatase (EC 3.1.3.2), encoded by WP_012958040.1.
- 2-Deoxy-D-ribose 1-phosphate <-> 2-Deoxy-D-ribose 5-phosphate in the cytosol. Phosphopentomutase 2 (deoxyribose) (EC 5.4.2.7), encoded by WP_012958362.1.
- H2O + Sucrose 6-phosphate -> D-Fructose + D-Glucose 6-phosphate in the cytosol. Beta-fructofuranosidase (EC 3.2.1.26), encoded by WP_041822323.1 or WP_049779956.1.
- D-Glucose 1-phosphate <-> D-Glucose 6-phosphate in the cytosol. Phosphoglucomutase (EC 5.4.2.5), encoded by WP_012957188.1.
- Formyl-CoA + Oxalate <-> Formate + Oxalyl-CoA in the cytosol. Formyl-CoA Transferase (EC 2.8.3.16), encoded by WP_012959107.1.
- ATP + D-Fructose 1-phosphate -> ADP + D-Fructose 1,6-bisphosphate + H+ in the cytosol. Fructose-1-phosphate kinase (EC 2.7.1.56), encoded by WP_012957496.1.
- Galactitol 1-phosphate + NAD+ <-> H+ + NADH + D-Tagatose 6-phosphate in the cytosol. Galactitol-1-phosphate dehydrogenase (EC 1.1.1.251, 1.1.1.), encoded by WP_012960669.1.
- ATP + D-Tagatose 6-phosphate -> ADP + H+ + D-Tagatose 1,6-biphosphate in the cytosol. Phosphofructokinase (EC 2.7.1.56), encoded by WP_012960020.1.
- Hydroxypyruvate <-> 2-Hydroxy-3-oxopropanoate in the cytosol. Hydroxypyruvate isomerase (EC 5.3.1.22), no gene assigned.
- 2-Hydroxy-3-oxopropanoate + H+ + NADH <-> (R)-Glycerate + NAD+ in the cytosol. Tartronate semialdehyde reductase (EC 1.1.1.60), encoded by WP_081457705.1.
- H+ + Hydroxypyruvate + NADH -> (R)-Glycerate + NAD+ in the cytosol. Hydroxypyruvate reductase (NADH) (EC 1.1.1.81), encoded by WP_012958627.1 or WP_012960184.1 or WP_012960283.1 or WP_012961208.1.
- H+ + Hydroxypyruvate + NADPH -> (R)-Glycerate + NADP+ in the cytosol. Hydroxypyruvate reductase (NADPH) (EC 1.1.1.81), encoded by WP_012958627.1 or WP_012960184.1 or WP_012961208.1.
- Myo-Inositol + NADP+ <-> H+ + NADPH + 2-Inosose in the cytosol. Ketoinositol reductase, no gene assigned.
- H2O + L-Lactaldehyde + NAD+ -> 2 H+ + L-Lactate + NADH in the cytosol. Lactaldehyde dehydrogenase (EC 1.2.1.22), encoded by WP_012957480.1 or WP_012957925.1 or WP_012960838.1.
- H+ + L-Lactaldehyde + NADH <-> (S)-Propane-1,2-diol + NAD+ in the cytosol. Lacaldehyde reductase (S-propane-1,2-diol forming) (EC 1.1.1.77), encoded by WP_012957523.1 or WP_012961205.1.
- D-Malate + NAD+ -> CO2 + NADH + Pyruvate in the cytosol. Malate decarboxylating oxidoreductase (decarboxylating) (EC 1.1.1.83), encoded by WP_012957640.1.
- H2O + Maltoheptaose -> D-Glucose + Maltohexaose in the cytosol. Maltodextrin glucosidase (maltoheptaose) (EC 3.2.1.20), encoded by WP_012959815.1 or WP_012960268.1.
- H2O + Maltohexaose -> D-Glucose + Maltopentaose in the cytosol. Maltodextrin glucosidase (maltohexaose) (EC 3.2.1.20), encoded by WP_012959815.1 or WP_012960268.1.
- H2O + Maltopentaose -> D-Glucose + Maltotetraose in the cytosol. Maltodextrin glucosidase (maltopentaose) (EC 3.2.1.74), encoded by WP_012959815.1 or WP_012960268.1.
- H2O + Maltotetraose -> D-Glucose + Maltotriose in the cytosol. Maltodextrin glucosidase (maltotetraose), encoded by WP_012959815.1 or WP_012960268.1.
- H2O + Maltotriose -> D-Glucose + Maltose in the cytosol. Maltodextrin glucosidase (maltotriose) (EC 3.2.1.20), encoded by WP_012959815.1 or WP_012960268.1.
- Succinyl-CoA -> (S)-Methylmalonyl-CoA in the cytosol. Methylmalonyl-CoA mutase, encoded by WP_012959833.1.
- H+ + (S)-Methylmalonyl-CoA -> CO2 + Propanoyl-CoA in the cytosol. Methylmalonyl-CoA decarboxylase (EC 4.1.1.9), no gene assigned.
- (R)-Methylmalonyl-CoA <-> (S)-Methylmalonyl-CoA in the cytosol. Methylmalonyl-CoA epimerase (EC 5.1.99.1), encoded by WP_012958268.1.
- Succinyl-CoA -> (R)-Methylmalonyl-CoA in the cytosol. Methylmalonyl-CoA mutase (EC 5.4.99.2), encoded by WP_012959833.1.
- Succinyl-CoA + 3-Methylbutanoic acid <-> Succinate + Isovaleryl-CoA in the cytosol. 3-oxoacid CoA-transferase (Succinyl-CoA: 3-methylbutanoate), encoded by WP_012959760.1.
- 4-Methyl-2-oxopentanoate + CoA + Ferredoxin (oxidized form 4:2) <-> CO2 + H+ + Isovaleryl-CoA + Ferredoxin (reduced form 4:2) in the cytosol. 4-methyl-2-oxopentaoate dehydrogenase (ferredoxin), no gene assigned.
- H2O + 2-Oxopent-4-enoate -> 4-Hydroxy-2-oxopentanoate in the cytosol. 2-oxopent-4-enoate hydratase (EC 4.2.1.80), encoded by WP_012957935.1.
- 4-Hydroxy-2-oxopentanoate -> Acetaldehyde + Pyruvate in the cytosol. 4-hydroxy-2-oxopentanoate aldolase (EC 4.1.3.39), encoded by WP_012957937.1.
- 2-Phosphoglycolate + H2O -> Glycolate + Phosphate in the cytosol. Phosphoglycolate phosphatase (EC 3.1.3.18), encoded by WP_012959049.1 or WP_012960415.1.
- D-Mannose 1-phosphate <-> D-Mannose 6-phosphate in the cytosol. Phosphomannomutase (EC 5.4.2.8), encoded by WP_012957660.1 or WP_012958199.1.
- H2O + D-Mannose 6-phosphate -> D-Mannose + Phosphate in the cytosol. Mannose 6-phosphate phosphatase, encoded by WP_012959117.1 or WP_012960319.1.
- ATP + D-Mannose -> ADP + H+ + D-Mannose 6-phosphate in the cytosol. Hexokinase (D-mannose:ATP) (EC 2.7.1.7), no gene assigned.
- H2O + Sucrose -> D-Fructose + D-Glucose in the cytosol. Sucrose hydrolyzing enzyme (EC 3.2.1.48), encoded by WP_012960268.1 or WP_041822323.1.
- H2O + Alpha,alpha'-Trehalose 6-phosphate -> D-Glucose 6-phosphate + D-Glucose in the cytosol. Trehalose-6-phosphate hydrolase (EC 3.2.1.93), encoded by WP_012957489.1.
- UDPglucose <-> UDPgalactose in the cytosol. UDPglucose 4-epimerase (EC 5.1.3.2), encoded by WP_012960654.1.
- H2O + Uridine -> D-Ribose + Uracil in the cytosol. Uridine hydrolase (EC 3.2.2.3), encoded by WP_012957331.1 or WP_012959215.1.

Genes: WP_012957935.1, WP_012958122.1, WP_012957683.1, WP_012959076.1, WP_012961205.1, WP_012957480.1, WP_012957523.1, WP_012957925.1, WP_012961206.1, WP_012958040.1, WP_012957373.1, WP_012957466.1, WP_012960418.1, WP_012959304.1, WP_012959838.1, WP_012957371.1, WP_012958252.1, WP_012958423.1, WP_012959234.1, WP_012959827.1, WP_012959831.1, WP_012959851.1, WP_012960339.1, WP_012960776.1, WP_012960840.1, WP_012957331.1, WP_012959215.1, WP_012960603.1, WP_081457611.1, WP_012958090.1, WP_012959117.1, WP_041822323.1, WP_049779956.1, WP_012959107.1, WP_012957496.1, WP_012959075.1, WP_012960669.1, WP_012957483.1, WP_012959586.1, WP_041822310.1, WP_012957937.1, WP_012958627.1, WP_012960184.1, WP_012960283.1, WP_012961208.1, WP_012960838.1, WP_012960362.1, WP_012957640.1, WP_012959815.1, WP_012960268.1, WP_012958268.1, WP_012959833.1, WP_012960319.1, WP_012959760.1, WP_012960020.1, WP_012959049.1, WP_012960415.1, WP_012957188.1, WP_012957660.1, WP_012958199.1, WP_012960043.1, WP_012958362.1, WP_012960773.1, WP_012957489.1, WP_081457705.1, WP_012960654.1